Pathway: Lipopolysaccharide biosynthesis - Coxiella burnetii RSA 493
KEGG pathway cbu00540
Organism: Coxiella burnetii RSA 493 (Prokaryotes > Bacteria > other Gammaproteobacteria > Coxiella)
The steps and any description are KEGG's general ones. This genome's genes are matched to them by orthology.
Class: Metabolism > Glycan biosynthesis and metabolism

Lipopolysaccharide (LPS) is the major component of the outer membrane of Gram-negative bacteria consisting of three domains: a hydrophobic anchor called lipid A, a non-repeating core oligosaccharide (OS) and a repetitive glycan polymer called O-antigen or O-polysaccharide (O-PS). The enzymes for the biosynthesis of lipid A are well conserved among Gram-negative bacterial species. The core OS connecting lipid A with O-antigen is divided into inner and outer parts. Five core types, K-12 and R1-R4, are identified in Escherichia coli, with the common inner part composed of Kdo (ketodeoxyoctulosonic acid) and Hep (heptose) residues and the outer part made of various sugar residues. O-antigen is the most variable part used for serotyping of pathogenic Escherichia coli, where about 170 types are known. All three domains are involved in toxicity, pathogenicity, antimicrobial resistance and other activities.

KDO2-lipid A biosynthesis, Raetz pathway, LpxL-LpxM type (module M00060, partly present):
Step 1: UDP-N-acetyl-alpha-D-glucosamine => UDP-3-O-(3-hydroxytetradecanoyl)-N-acetylglucosamine. (3R)-3-Hydroxytetradecanoyl-[acyl-carrier protein] + UDP-N-acetyl-alpha-D-glucosamine <=> Acyl-carrier protein + UDP-3-O-(3-hydroxytetradecanoyl)-N-acetylglucosamine (R04567, EC 2.3.1.129). Catalysed by UDP-N-acetylglucosamine acyltransferase: lpxA (CBU_0615).
Step 2: UDP-3-O-(3-hydroxytetradecanoyl)-N-acetylglucosamine => UDP-3-O-(3-hydroxytetradecanoyl)-D-glucosamine. UDP-3-O-(3-hydroxytetradecanoyl)-N-acetylglucosamine + H2O <=> UDP-3-O-(3-hydroxytetradecanoyl)-D-glucosamine + Acetate (R04587, EC 3.5.1.108). Catalysed by UDP-3-O-[3-hydroxymyristoyl] N-acetylglucosamine deacetylase: lpxC (CBU_0142).
Step 3: UDP-3-O-(3-hydroxytetradecanoyl)-D-glucosamine => UDP-2,3-bis(3-hydroxytetradecanoyl)glucosamine. UDP-3-O-(3-hydroxytetradecanoyl)-D-glucosamine + (3R)-3-Hydroxytetradecanoyl-[acyl-carrier protein] <=> UDP-2,3-bis(3-hydroxytetradecanoyl)glucosamine + Acyl-carrier protein (R04550, EC 2.3.1.191). Catalysed by UDP-3-O-[3-hydroxymyristoyl] glucosamine N-acyltransferase: lpxD (CBU_0613).
Step 4: UDP-2,3-bis(3-hydroxytetradecanoyl)glucosamine => Lipid X. UDP-2,3-bis(3-hydroxytetradecanoyl)glucosamine + H2O <=> UMP + Lipid X (R04549, EC 3.6.1.54). Catalysed by UDP-2,3-diacylglucosamine hydrolase: lpxH (CBU_1489).
Step 5: UDP-2,3-bis(3-hydroxytetradecanoyl)glucosamine + Lipid X => Lipid A disaccharide. UDP-2,3-bis(3-hydroxytetradecanoyl)glucosamine + Lipid X <=> UDP + Lipid A disaccharide (R04606, EC 2.4.1.182). Catalysed by lipid-A-disaccharide synthase: lpxB (CBU_0620).
Step 6: Lipid A disaccharide => 2,3,2'3'-Tetrakis(3-hydroxytetradecanoyl)-D-glucosaminyl-1,6-beta-D-glucosamine 1,4'-bisphosphate. ATP + Lipid A disaccharide <=> ADP + 2,3,2'3'-Tetrakis(3-hydroxytetradecanoyl)-D-glucosaminyl-1,6-beta-D-glucosamine 1,4'-bisphosphate (R04657, EC 2.7.1.130). Catalysed by tetraacyldisaccharide 4'-kinase: lpxK (CBU_0857).
Step 7: 2,3,2'3'-Tetrakis(3-hydroxytetradecanoyl)-D-glucosaminyl-1,6-beta-D-glucosamine 1,4'-bisphosphate => 3-Deoxy-D-manno-octulosonyl-lipid IV(A). 2,3,2'3'-Tetrakis(3-hydroxytetradecanoyl)-D-glucosaminyl-1,6-beta-D-glucosamine 1,4'-bisphosphate + CMP-3-deoxy-D-manno-octulosonate <=> 3-Deoxy-D-manno-octulosonyl-lipid IV(A) + CMP (R04658, EC 2.4.99.12). Catalysed by 3-deoxy-D-manno-octulosonic-acid transferase: kdtA (CBU_0063).
Step 8: 3-Deoxy-D-manno-octulosonyl-lipid IV(A) => KDO2-lipid IVA. 3-Deoxy-D-manno-octulosonyl-lipid IV(A) + CMP-3-deoxy-D-manno-octulosonate <=> KDO2-lipid IVA + CMP (R05074, EC 2.4.99.13). Catalysed by 3-deoxy-D-manno-octulosonic-acid transferase: kdtA.
Step 9: KDO2-lipid IVA => Lauroyl-KDO2-lipid IV(A). Reaction R05146. No gene is listed for this step.
Step 10: Lauroyl-KDO2-lipid IV(A) => KDO2-lipid A. Reaction R05075. No gene is listed for this step.

Further reactions:
- D-Arabinose 5-phosphate => 3-Deoxy-D-manno-octulosonate 8-phosphate. 3-Deoxy-D-manno-octulosonate 8-phosphate + Orthophosphate <=> Phosphoenolpyruvate + D-Arabinose 5-phosphate + H2O (R03254, EC 2.5.1.55). Catalysed by 2-dehydro-3-deoxyphosphooctonate aldolase (KDO 8-P synthase): kdsA (CBU_1675).
- 3-Deoxy-D-manno-octulosonate 8-phosphate => 3-Deoxy-D-manno-octulosonate. 3-Deoxy-D-manno-octulosonate 8-phosphate + H2O <=> 3-Deoxy-D-manno-octulosonate + Orthophosphate (R03350, EC 3.1.3.45). Catalysed by 3-deoxy-D-manno-octulosonate 8-phosphate phosphatase (KDO 8-P phosphatase): CBU_0749.
- 3-Deoxy-D-manno-octulosonate => CMP-3-deoxy-D-manno-octulosonate. CTP + 3-Deoxy-D-manno-octulosonate <=> Diphosphate + CMP-3-deoxy-D-manno-octulosonate (R03351, EC 2.7.7.38). Catalysed by 3-deoxy-manno-octulosonate cytidylyltransferase (CMP-KDO synthetase): kdsB (CBU_0479).
- Sedoheptulose 7-phosphate <=> D-glycero-beta-D-manno-Heptose 7-phosphate (R05645, EC 5.3.1.28). Catalysed by D-sedoheptulose 7-phosphate isomerase: CBU_0674, gmhA (CBU_1743).
- D-glycero-beta-D-manno-Heptose 7-phosphate => D-glycero-beta-D-manno-Heptose 1,7-bisphosphate. ATP + D-glycero-beta-D-manno-Heptose 7-phosphate <=> ADP + D-glycero-beta-D-manno-Heptose 1,7-bisphosphate (R05646, EC 2.7.1.167). Catalysed by D-beta-D-heptose 7-phosphate kinase / D-beta-D-heptose 1-phosphate adenosyltransferase: rfaE (CBU_1655).
- D-glycero-beta-D-manno-Heptose 1,7-bisphosphate => D-glycero-beta-D-manno-Heptose 1-phosphate. D-glycero-beta-D-manno-Heptose 1,7-bisphosphate + H2O <=> D-glycero-beta-D-manno-Heptose 1-phosphate + Orthophosphate (R05647, EC 3.1.3.82). Catalysed by D-glycero-D-manno-heptose 1,7-bisphosphate phosphatase: CBU_1996, CBU_0673.
- D-glycero-beta-D-manno-Heptose 1-phosphate => ADP-D-glycero-beta-D-manno-heptose. ATP + D-glycero-beta-D-manno-Heptose 1-phosphate <=> Diphosphate + ADP-D-glycero-beta-D-manno-heptose (R05644, EC 2.7.7.70). Catalysed by D-beta-D-heptose 7-phosphate kinase / D-beta-D-heptose 1-phosphate adenosyltransferase: rfaE.
- Sedoheptulose 7-phosphate <=> D-glycero-alpha-D-manno-Heptose 7-phosphate (R09769, EC 5.3.1.28). Catalysed by D-sedoheptulose 7-phosphate isomerase: CBU_0674, gmhA.
- D-glycero-alpha-D-manno-Heptose 1,7-bisphosphate => D-glycero-alpha-D-manno-Heptose 1-phosphate. D-glycero-alpha-D-manno-Heptose 1,7-bisphosphate + H2O <=> D-glycero-alpha-D-manno-Heptose 1-phosphate + Orthophosphate (R09771, EC 3.1.3.83). Catalysed by D-glycero-D-manno-heptose 1,7-bisphosphate phosphatase: CBU_1996, CBU_0673.
- D-Arabinose 5-phosphate <=> D-Ribulose 5-phosphate (R01530, EC 5.3.1.13). Catalysed by arabinose-5-phosphate isomerase: CBU_0750.
- 3-Deoxy-D-manno-octulosonyl-lipid IV(A) + CMP-3-deoxy-D-manno-octulosonate <=> Di[3-deoxy-D-manno-octulosonyl]-lipid IV(A) + CMP (R06285, EC 2.4.99.13). Catalysed by 3-deoxy-D-manno-octulosonic-acid transferase: kdtA.

Other genes on the map:
- rfaF (CBU_1661): ADP-heptose--LPS heptosyltransferase II [K02843; EC 2.4.99.24]
- CBU_1659: O-antigen ligase [K02847; EC 2.4.99.26]
